A KEGG organism pathway
Organism: Candidiatus Paracoxiella cheracis (Prokaryotes > Bacteria > other Gammaproteobacteria > Paracoxiella)
Projected from a reference pathway through KEGG orthologs, so not all of it need apply to this organism.
Only part of this genome's gene assignments is listed here. (part 1 of 4)

## Reaction sequence 1
Step 1: Acetyl-[acyl-carrier protein] + Malonyl-[acyl-carrier protein] <=> Acetoacetyl-[acp]. Acetyl-[acyl-carrier protein] + Malonyl-[acyl-carrier protein] <=> Acetoacetyl-[acp] + CO2 + Acyl-carrier protein (R04355, EC 2.3.1.179). Catalysed by 3-oxoacyl-[acyl-carrier-protein] synthase II: fabF (ACJMKR_05885).
Step 2: Acetoacetyl-[acp] <=> (3R)-3-Hydroxybutanoyl-[acyl-carrier protein]. (3R)-3-Hydroxybutanoyl-[acyl-carrier protein] + NADP+ <=> Acetoacetyl-[acp] + NADPH + H+ (R04533, EC 1.1.1.100). Catalysed by 3-oxoacyl-[acyl-carrier protein] reductase: fabG (ACJMKR_05895).
Step 3: (3R)-3-Hydroxybutanoyl-[acyl-carrier protein] <=> But-2-enoyl-[acyl-carrier protein]. (3R)-3-Hydroxybutanoyl-[acyl-carrier protein] <=> But-2-enoyl-[acyl-carrier protein] + H2O (R04428, EC 4.2.1.59). Catalysed by 3-hydroxyacyl-[acyl-carrier-protein] dehydratase: fabZ (ACJMKR_08615).
Step 4: But-2-enoyl-[acyl-carrier protein] <=> Butyryl-[acp]. Butyryl-[acp] + NAD+ <=> But-2-enoyl-[acyl-carrier protein] + NADH + H+ (R04429, EC 1.3.1.9). Catalysed by enoyl-[acyl-carrier protein] reductase / trans-2-enoyl-CoA reductase (NAD+): fabV (ACJMKR_01430).
Step 5: Butyryl-[acp] + Malonyl-[acyl-carrier protein] <=> 3-Oxohexanoyl-[acp]. Butyryl-[acp] + Malonyl-[acyl-carrier protein] <=> 3-Oxohexanoyl-[acp] + CO2 + Acyl-carrier protein (R04952, EC 2.3.1.179). Catalysed by 3-oxoacyl-[acyl-carrier-protein] synthase II: fabF.
Step 6: 3-Oxohexanoyl-[acp] <=> (3R)-3-Hydroxyhexanoyl-[acyl-carrier protein]. (3R)-3-Hydroxyhexanoyl-[acyl-carrier protein] + NADP+ <=> 3-Oxohexanoyl-[acp] + NADPH + H+ (R04953, EC 1.1.1.100). Catalysed by 3-oxoacyl-[acyl-carrier protein] reductase: fabG.
Step 7: (3R)-3-Hydroxyhexanoyl-[acyl-carrier protein] <=> trans-Hex-2-enoyl-[acp]. (3R)-3-Hydroxyhexanoyl-[acyl-carrier protein] <=> trans-Hex-2-enoyl-[acp] + H2O (R04954, EC 4.2.1.59). Catalysed by 3-hydroxyacyl-[acyl-carrier-protein] dehydratase: fabZ.
Step 8: trans-Hex-2-enoyl-[acp] <=> Hexanoyl-[acp]. Hexanoyl-[acp] + NAD+ <=> trans-Hex-2-enoyl-[acp] + NADH + H+ (R04955, EC 1.3.1.9). Catalysed by enoyl-[acyl-carrier protein] reductase / trans-2-enoyl-CoA reductase (NAD+): fabV.
Step 9: Hexanoyl-[acp] + Malonyl-[acyl-carrier protein] <=> 3-Oxooctanoyl-[acp]. Hexanoyl-[acp] + Malonyl-[acyl-carrier protein] <=> 3-Oxooctanoyl-[acp] + CO2 + Acyl-carrier protein (R04957, EC 2.3.1.179). Catalysed by 3-oxoacyl-[acyl-carrier-protein] synthase II: fabF.
Step 10: 3-Oxooctanoyl-[acp] <=> (3R)-3-Hydroxyoctanoyl-[acyl-carrier protein]. (3R)-3-Hydroxyoctanoyl-[acyl-carrier protein] + NADP+ <=> 3-Oxooctanoyl-[acp] + NADPH + H+ (R04536, EC 1.1.1.100). Catalysed by 3-oxoacyl-[acyl-carrier protein] reductase: fabG.
Step 11: (3R)-3-Hydroxyoctanoyl-[acyl-carrier protein] <=> trans-Oct-2-enoyl-[acp]. (3R)-3-Hydroxyoctanoyl-[acyl-carrier protein] <=> trans-Oct-2-enoyl-[acp] + H2O (R04537, EC 4.2.1.59). Catalysed by 3-hydroxyacyl-[acyl-carrier-protein] dehydratase: fabZ.
Step 12: trans-Oct-2-enoyl-[acp] <=> Octanoyl-[acp]. Octanoyl-[acp] + NAD+ <=> trans-Oct-2-enoyl-[acp] + NADH + H+ (R04958, EC 1.3.1.9). Catalysed by enoyl-[acyl-carrier protein] reductase / trans-2-enoyl-CoA reductase (NAD+): fabV.
Step 13: Octanoyl-[acp] + Malonyl-[acyl-carrier protein] <=> 3-Oxodecanoyl-[acp]. Octanoyl-[acp] + Malonyl-[acyl-carrier protein] <=> 3-Oxodecanoyl-[acp] + CO2 + Acyl-carrier protein (R04960, EC 2.3.1.179). Catalysed by 3-oxoacyl-[acyl-carrier-protein] synthase II: fabF.
Step 14: 3-Oxodecanoyl-[acp] <=> (3R)-3-Hydroxydecanoyl-[acyl-carrier protein]. (3R)-3-Hydroxydecanoyl-[acyl-carrier protein] + NADP+ <=> 3-Oxodecanoyl-[acp] + NADPH (R04534, EC 1.1.1.100). Catalysed by 3-oxoacyl-[acyl-carrier protein] reductase: fabG.
Step 15: (3R)-3-Hydroxydecanoyl-[acyl-carrier protein] <=> trans-Dec-2-enoyl-[acp]. (3R)-3-Hydroxydecanoyl-[acyl-carrier protein] <=> trans-Dec-2-enoyl-[acp] + H2O (R04535, EC 4.2.1.59). Catalysed by 3-hydroxyacyl-[acyl-carrier-protein] dehydratase: fabZ.
Step 16: trans-Dec-2-enoyl-[acp] <=> Decanoyl-[acp]. Decanoyl-[acp] + NAD+ <=> trans-Dec-2-enoyl-[acp] + NADH + H+ (R04961, EC 1.3.1.9). Catalysed by enoyl-[acyl-carrier protein] reductase / trans-2-enoyl-CoA reductase (NAD+): fabV.
Step 17: Decanoyl-[acp] + Malonyl-[acyl-carrier protein] <=> 3-Oxododecanoyl-[acp]. Decanoyl-[acp] + Malonyl-[acyl-carrier protein] <=> 3-Oxododecanoyl-[acp] + CO2 + Acyl-carrier protein (R04963, EC 2.3.1.179). Catalysed by 3-oxoacyl-[acyl-carrier-protein] synthase II: fabF.
Step 18: 3-Oxododecanoyl-[acp] <=> (3R)-3-Hydroxydodecanoyl-[acyl-carrier protein]. (3R)-3-Hydroxydodecanoyl-[acyl-carrier protein] + NADP+ <=> 3-Oxododecanoyl-[acp] + NADPH + H+ (R04964, EC 1.1.1.100). Catalysed by 3-oxoacyl-[acyl-carrier protein] reductase: fabG.
Step 19: (3R)-3-Hydroxydodecanoyl-[acyl-carrier protein] <=> trans-Dodec-2-enoyl-[acp]. (3R)-3-Hydroxydodecanoyl-[acyl-carrier protein] <=> trans-Dodec-2-enoyl-[acp] + H2O (R04965, EC 4.2.1.59). Catalysed by 3-hydroxyacyl-[acyl-carrier-protein] dehydratase: fabZ.
Step 20: trans-Dodec-2-enoyl-[acp] <=> Dodecanoyl-[acyl-carrier protein]. Dodecanoyl-[acyl-carrier protein] + NAD+ <=> trans-Dodec-2-enoyl-[acp] + NADH + H+ (R04724, EC 1.3.1.9). Catalysed by enoyl-[acyl-carrier protein] reductase / trans-2-enoyl-CoA reductase (NAD+): fabV.
Step 21: Dodecanoyl-[acyl-carrier protein] + Malonyl-[acyl-carrier protein] <=> 3-Oxotetradecanoyl-[acp]. Dodecanoyl-[acyl-carrier protein] + Malonyl-[acyl-carrier protein] <=> 3-Oxotetradecanoyl-[acp] + CO2 + Acyl-carrier protein (R04726, EC 2.3.1.179). Catalysed by 3-oxoacyl-[acyl-carrier-protein] synthase II: fabF.
Step 22: 3-Oxotetradecanoyl-[acp] <=> (3R)-3-Hydroxytetradecanoyl-[acyl-carrier protein]. (3R)-3-Hydroxytetradecanoyl-[acyl-carrier protein] + NADP+ <=> 3-Oxotetradecanoyl-[acp] + NADPH + H+ (R04566, EC 1.1.1.100). Catalysed by 3-oxoacyl-[acyl-carrier protein] reductase: fabG.
Step 23: (3R)-3-Hydroxytetradecanoyl-[acyl-carrier protein] <=> trans-Tetradec-2-enoyl-[acp]. (3R)-3-Hydroxytetradecanoyl-[acyl-carrier protein] <=> trans-Tetradec-2-enoyl-[acp] + H2O (R04568, EC 4.2.1.59). Catalysed by 3-hydroxyacyl-[acyl-carrier-protein] dehydratase: fabZ.
Step 24: trans-Tetradec-2-enoyl-[acp] <=> Tetradecanoyl-[acp]. Tetradecanoyl-[acp] + NAD+ <=> trans-Tetradec-2-enoyl-[acp] + NADH + H+ (R04966, EC 1.3.1.9). Catalysed by enoyl-[acyl-carrier protein] reductase / trans-2-enoyl-CoA reductase (NAD+): fabV.
Step 25: Tetradecanoyl-[acp] + Malonyl-[acyl-carrier protein] <=> 3-Oxohexadecanoyl-[acp]. Tetradecanoyl-[acp] + Malonyl-[acyl-carrier protein] <=> 3-Oxohexadecanoyl-[acp] + CO2 + Acyl-carrier protein (R04968, EC 2.3.1.179). Catalysed by 3-oxoacyl-[acyl-carrier-protein] synthase II: fabF.
Step 26: 3-Oxohexadecanoyl-[acp] <=> (3R)-3-Hydroxypalmitoyl-[acyl-carrier protein]. (3R)-3-Hydroxypalmitoyl-[acyl-carrier protein] + NADP+ <=> 3-Oxohexadecanoyl-[acp] + NADPH + H+ (R04543, EC 1.1.1.100). Catalysed by 3-oxoacyl-[acyl-carrier protein] reductase: fabG.
Step 27: (3R)-3-Hydroxypalmitoyl-[acyl-carrier protein] <=> trans-Hexadec-2-enoyl-[acp]. (3R)-3-Hydroxypalmitoyl-[acyl-carrier protein] <=> trans-Hexadec-2-enoyl-[acp] + H2O (R04544, EC 4.2.1.59). Catalysed by 3-hydroxyacyl-[acyl-carrier-protein] dehydratase: fabZ.
Step 28: trans-Hexadec-2-enoyl-[acp] <=> Hexadecanoyl-[acp]. Hexadecanoyl-[acp] + NAD+ <=> trans-Hexadec-2-enoyl-[acp] + NADH + H+ (R04969, EC 1.3.1.9). Catalysed by enoyl-[acyl-carrier protein] reductase / trans-2-enoyl-CoA reductase (NAD+): fabV.

## Reaction sequence 2 (genes listed for only part of it)
Step 1: L-Glutamate <=> L-Glutamyl-tRNA(Glu). tRNA(Glu) + L-Glutamate + ATP <=> L-Glutamyl-tRNA(Glu) + Diphosphate + AMP (R05578, EC 6.1.1.17, 6.1.1.24). Catalysed by glutamyl-tRNA synthetase: gltX (ACJMKR_01130); nondiscriminating glutamyl-tRNA synthetase: gltX (ACJMKR_09415).
Step 2: L-Glutamyl-tRNA(Glu) <=> (S)-4-Amino-5-oxopentanoate. L-Glutamyl-tRNA(Glu) + NADPH + H+ <=> (S)-4-Amino-5-oxopentanoate + tRNA(Glu) + NADP+ (R04109, EC 1.2.1.70). Catalysed by glutamyl-tRNA reductase: hemA (ACJMKR_11225).
Step 3: (S)-4-Amino-5-oxopentanoate <=> 5-Aminolevulinate. 5-Aminolevulinate <=> (S)-4-Amino-5-oxopentanoate (R02272, EC 5.4.3.8). Catalysed by glutamate-1-semialdehyde 2,1-aminomutase: hemL (ACJMKR_00485).
Step 4: 5-Aminolevulinate <=> Porphobilinogen. 2 5-Aminolevulinate <=> Porphobilinogen + 2 H2O (R00036, EC 4.2.1.24). Catalysed by porphobilinogen synthase: hemB (ACJMKR_08825).
Step 5: Porphobilinogen <=> Hydroxymethylbilane. 4 Porphobilinogen + H2O <=> Hydroxymethylbilane + 4 Ammonia (R00084, EC 2.5.1.61). Catalysed by hydroxymethylbilane synthase: hemC (ACJMKR_11625).
Step 6: Hydroxymethylbilane <=> Uroporphyrinogen III. Reaction R03165.
Step 7: Uroporphyrinogen III <=> Coproporphyrinogen III. Uroporphyrinogen III <=> Coproporphyrinogen III + 4 CO2 (R03197, EC 4.1.1.37). Catalysed by uroporphyrinogen decarboxylase: hemE (ACJMKR_01475).
Step 8: Coproporphyrinogen III <=> Protoporphyrinogen IX. Coproporphyrinogen III + Oxygen <=> Protoporphyrinogen IX + 2 CO2 + 2 H2O (R03220, EC 1.3.3.3). Catalysed by coproporphyrinogen III oxidase: hemF (ACJMKR_10440).
Step 9: Protoporphyrinogen IX <=> Protoporphyrin. Protoporphyrinogen IX + 3 Acceptor <=> Protoporphyrin + 3 Reduced acceptor (R12605, EC 1.3.99.-). Catalysed by protoporphyrinogen IX oxidase: hemJ (ACJMKR_00495).
Step 10: Protoporphyrin <=> Heme. Protoporphyrin + Fe2+ <=> Heme + 2 H+ (R00310, EC 4.98.1.1). Catalysed by protoporphyrin/coproporphyrin ferrochelatase: hemH (ACJMKR_11205).

## Reaction sequence 3
Step 1: Oxaloacetate + Acetyl-CoA <=> Citrate. Citrate + CoA <=> Acetyl-CoA + H2O + Oxaloacetate (R00351, EC 2.3.3.1, 2.3.3.5). Catalysed by citrate synthase: gltA (ACJMKR_08715); 2-methylcitrate synthase: prpC (ACJMKR_05435).
Step 2: Citrate <=> Isocitrate. Citrate <=> cis-Aconitate + H2O (R01325, EC 4.2.1.3). Catalysed by aconitate hydratase A / 2-methylisocitrate dehydratase: acnA (ACJMKR_10275). Then: Isocitrate <=> cis-Aconitate + H2O (R01900, EC 4.2.1.3). Catalysed by aconitate hydratase A / 2-methylisocitrate dehydratase: acnA. Alternatively: Citrate <=> Isocitrate (R01324, EC 4.2.1.3). Catalysed by aconitate hydratase A / 2-methylisocitrate dehydratase: acnA.
Step 3: Isocitrate <=> 2-Oxoglutarate. Isocitrate + NADP+ <=> Oxalosuccinate + NADPH + H+ (R01899, EC 1.1.1.42). Catalysed by isocitrate dehydrogenase: icd (ACJMKR_06405). Then: Oxalosuccinate <=> 2-Oxoglutarate + CO2 (R00268, EC 1.1.1.42). Catalysed by isocitrate dehydrogenase: icd. Alternatively: Isocitrate + NADP+ <=> 2-Oxoglutarate + CO2 + NADPH + H+ (R00267, EC 1.1.1.42). Catalysed by isocitrate dehydrogenase: icd.

## Reaction sequence 4
Step 1: D-Fructose 6-phosphate <=> D-Glucosamine 6-phosphate. L-Glutamine + D-Fructose 6-phosphate <=> L-Glutamate + D-Glucosamine 6-phosphate (R00768, EC 2.6.1.16). Catalysed by glutamine---fructose-6-phosphate transaminase (isomerizing): glmS (ACJMKR_00850).
Step 2: D-Glucosamine 6-phosphate <=> alpha-D-Glucosamine 1-phosphate. alpha-D-Glucosamine 1-phosphate <=> D-Glucosamine 6-phosphate (R02060, EC 5.4.2.10). Catalysed by phosphoglucosamine mutase: glmM (ACJMKR_08315).
Step 3: alpha-D-Glucosamine 1-phosphate <=> N-Acetyl-alpha-D-glucosamine 1-phosphate. Acetyl-CoA + alpha-D-Glucosamine 1-phosphate <=> CoA + N-Acetyl-alpha-D-glucosamine 1-phosphate (R05332, EC 2.3.1.157). Catalysed by bifunctional UDP-N-acetylglucosamine pyrophosphorylase / glucosamine-1-phosphate N-acetyltransferase: glmU (ACJMKR_00290).
Step 4: N-Acetyl-alpha-D-glucosamine 1-phosphate <=> UDP-N-acetyl-alpha-D-glucosamine. UTP + N-Acetyl-alpha-D-glucosamine 1-phosphate <=> Diphosphate + UDP-N-acetyl-alpha-D-glucosamine (R00416, EC 2.7.7.23). Catalysed by bifunctional UDP-N-acetylglucosamine pyrophosphorylase / glucosamine-1-phosphate N-acetyltransferase: glmU.
Step 5: UDP-N-acetyl-alpha-D-glucosamine <=> UDP-N-acetyl-3-(1-carboxyvinyl)-D-glucosamine. Phosphoenolpyruvate + UDP-N-acetyl-alpha-D-glucosamine <=> UDP-N-acetyl-3-(1-carboxyvinyl)-D-glucosamine + Orthophosphate (R00660, EC 2.5.1.7). Catalysed by UDP-N-acetylglucosamine 1-carboxyvinyltransferase: murA (ACJMKR_02825).
Step 6: UDP-N-acetyl-3-(1-carboxyvinyl)-D-glucosamine <=> UDP-N-acetylmuramate. UDP-N-acetylmuramate + NAD+ <=> UDP-N-acetyl-3-(1-carboxyvinyl)-D-glucosamine + NADH + H+ (R03191, EC 1.3.1.98). Catalysed by UDP-N-acetylmuramate dehydrogenase: murB (ACJMKR_02555). Alternatively: UDP-N-acetylmuramate + NADP+ <=> UDP-N-acetyl-3-(1-carboxyvinyl)-D-glucosamine + NADPH + H+ (R03192, EC 1.3.1.98). Catalysed by UDP-N-acetylmuramate dehydrogenase: murB.

## Reaction sequence 5 (genes listed for only part of it)
Step 1: GTP <=> Formamidopyrimidine nucleoside triphosphate. GTP + H2O <=> Formamidopyrimidine nucleoside triphosphate (R00428, EC 3.5.4.16). Catalysed by GTP cyclohydrolase IA: folE (ACJMKR_07700).
Step 2: Formamidopyrimidine nucleoside triphosphate <=> 2,5-Diaminopyrimidine nucleoside triphosphate. Formamidopyrimidine nucleoside triphosphate + H2O <=> 2,5-Diaminopyrimidine nucleoside triphosphate + Formate (R05046, EC 3.5.4.16). Catalysed by GTP cyclohydrolase IA: folE.
Step 3: 2,5-Diaminopyrimidine nucleoside triphosphate <=> 2,5-Diamino-6-(5'-triphosphoryl-3',4'-trihydroxy-2'-oxopentyl)-amino-4-oxopyrimidine (R05048, EC 3.5.4.16). Catalysed by GTP cyclohydrolase IA: folE.
Step 4: 2,5-Diamino-6-(5'-triphosphoryl-3',4'-trihydroxy-2'-oxopentyl)-amino-4-oxopyrimidine <=> 7,8-Dihydroneopterin 3'-triphosphate. 7,8-Dihydroneopterin 3'-triphosphate + H2O <=> 2,5-Diamino-6-(5'-triphosphoryl-3',4'-trihydroxy-2'-oxopentyl)-amino-4-oxopyrimidine (R04639, EC 3.5.4.16). Catalysed by GTP cyclohydrolase IA: folE.
Step 5: 7,8-Dihydroneopterin 3'-triphosphate <=> 6-Carboxy-5,6,7,8-tetrahydropterin. Reaction R09959.
Step 6: 6-Carboxy-5,6,7,8-tetrahydropterin <=> 7-Carboxy-7-carbaguanine. 6-Carboxy-5,6,7,8-tetrahydropterin <=> 7-Carboxy-7-carbaguanine + Ammonia (R10002, EC 4.3.99.3). Catalysed by 7-carboxy-7-deazaguanine synthase: queE (ACJMKR_10365).
Step 7: 7-Carboxy-7-carbaguanine <=> 7-Cyano-7-carbaguanine. 2 ATP + Ammonia + 7-Carboxy-7-carbaguanine <=> 2 AMP + 2 Diphosphate + 7-Cyano-7-carbaguanine (R09978, EC 6.3.4.20). Catalysed by 7-cyano-7-deazaguanine synthase: queC (ACJMKR_08800).
Step 8: 7-Cyano-7-carbaguanine <=> 7-Aminomethyl-7-carbaguanine. 7-Aminomethyl-7-carbaguanine + 2 NADP+ <=> 7-Cyano-7-carbaguanine + 2 NADPH + 2 H+ (R07605, EC 1.7.1.13). Catalysed by 7-cyano-7-deazaguanine reductase: queF (ACJMKR_07745).

## Reaction sequence 6 (genes listed for only part of it)
Step 1: Phosphoenolpyruvate + D-Erythrose 4-phosphate <=> 2-Dehydro-3-deoxy-D-arabino-heptonate 7-phosphate. Phosphoenolpyruvate + D-Erythrose 4-phosphate + H2O <=> 2-Dehydro-3-deoxy-D-arabino-heptonate 7-phosphate + Orthophosphate (R01826, EC 2.5.1.54). Catalysed by 3-deoxy-7-phosphoheptulonate synthase: aroF (ACJMKR_04630).
Step 2: 2-Dehydro-3-deoxy-D-arabino-heptonate 7-phosphate <=> 3-Dehydroquinate. 2-Dehydro-3-deoxy-D-arabino-heptonate 7-phosphate <=> 3-Dehydroquinate + Orthophosphate (R03083, EC 4.2.3.4). Catalysed by 3-dehydroquinate synthase: aroB (ACJMKR_00425).
Step 3: 3-Dehydroquinate <=> 3-Dehydroshikimate. 3-Dehydroquinate <=> 3-Dehydroshikimate + H2O (R03084, EC 4.2.1.10). Catalysed by 3-dehydroquinate dehydratase II: aroQ (ACJMKR_10495).
Step 4: 3-Dehydroshikimate <=> Shikimate. Shikimate + NADP+ <=> 3-Dehydroshikimate + NADPH + H+ (R02413, EC 1.1.1.25). Catalysed by shikimate dehydrogenase: aroE (ACJMKR_00450).
Step 5: Shikimate <=> Shikimate 3-phosphate. Reaction R02412.
Step 6: Shikimate 3-phosphate <=> 5-O-(1-Carboxyvinyl)-3-phosphoshikimate. Phosphoenolpyruvate + Shikimate 3-phosphate <=> Orthophosphate + 5-O-(1-Carboxyvinyl)-3-phosphoshikimate (R03460, EC 2.5.1.19). Catalysed by 3-phosphoshikimate 1-carboxyvinyltransferase: aroA (ACJMKR_04125).
Step 7: 5-O-(1-Carboxyvinyl)-3-phosphoshikimate <=> Chorismate. 5-O-(1-Carboxyvinyl)-3-phosphoshikimate <=> Chorismate + Orthophosphate (R01714, EC 4.2.3.5). Catalysed by chorismate synthase: aroC (ACJMKR_04850).

## Reaction sequence 7 (genes listed for only part of it)
Step 1: Oxaloacetate <=> Phosphoenolpyruvate. Reaction R00431 or R00726 or R00341.
Step 2: Phosphoenolpyruvate <=> 2-Phospho-D-glycerate. 2-Phospho-D-glycerate <=> Phosphoenolpyruvate + H2O (R00658, EC 4.2.1.11). Catalysed by enolase 1/2/3: eno (ACJMKR_02180).
Step 3: 2-Phospho-D-glycerate <=> 3-Phospho-D-glycerate (R01518, EC 5.4.2.12). Catalysed by 2,3-bisphosphoglycerate-independent phosphoglycerate mutase: gpmI (ACJMKR_10205).
Step 4: 3-Phospho-D-glycerate <=> 3-Phospho-D-glyceroyl phosphate. Reaction R01512.
Step 5: 3-Phospho-D-glyceroyl phosphate <=> D-Glyceraldehyde 3-phosphate. D-Glyceraldehyde 3-phosphate + Orthophosphate + NAD+ <=> 3-Phospho-D-glyceroyl phosphate + NADH + H+ (R01061, EC 1.2.1.12). Catalysed by glyceraldehyde 3-phosphate dehydrogenase (phosphorylating): gap (ACJMKR_00880).
Step 6: D-Glyceraldehyde 3-phosphate <=> Glycerone phosphate (R01015, EC 5.3.1.1). Catalysed by triosephosphate isomerase (TIM): tpiA (ACJMKR_08975).
Step 7: Glycerone phosphate + D-Glyceraldehyde 3-phosphate <=> D-Fructose 1,6-bisphosphate. D-Fructose 1,6-bisphosphate <=> Glycerone phosphate + D-Glyceraldehyde 3-phosphate (R01068, EC 4.1.2.13). Catalysed by fructose 1,6-bisphosphate aldolase/phosphatase: ACJMKR_08140; fructose-bisphosphate aldolase, class II: fba (ACJMKR_00905).
Step 8: D-Fructose 1,6-bisphosphate <=> D-Fructose 6-phosphate. D-Fructose 1,6-bisphosphate + H2O <=> D-Fructose 6-phosphate + Orthophosphate (R00762, EC 3.1.3.11). Catalysed by fructose 1,6-bisphosphate aldolase/phosphatase: ACJMKR_08140.

## Reaction sequence 8
Step 1: Pimeloyl-[acyl-carrier protein] <=> 8-Amino-7-oxononanoate. Pimeloyl-[acyl-carrier protein] + L-Alanine <=> 8-Amino-7-oxononanoate + Acyl-carrier protein + CO2 (R10124, EC 2.3.1.47). Catalysed by 8-amino-7-oxononanoate synthase: bioF (ACJMKR_06955).
Step 2: New starting compound: Pimeloyl-CoA <=> 8-Amino-7-oxononanoate. Pimeloyl-CoA + L-Alanine <=> 8-Amino-7-oxononanoate + CoA + CO2 (R03210, EC 2.3.1.47). Catalysed by 8-amino-7-oxononanoate synthase: bioF.
Step 3: 8-Amino-7-oxononanoate <=> 7,8-Diaminononanoate. S-Adenosyl-L-methionine + 8-Amino-7-oxononanoate <=> S-Adenosyl-4-methylthio-2-oxobutanoate + 7,8-Diaminononanoate (R03231, EC 2.6.1.62). Catalysed by adenosylmethionine---8-amino-7-oxononanoate aminotransferase: bioA (ACJMKR_06965).
Step 4: 7,8-Diaminononanoate <=> Dethiobiotin. ATP + 7,8-Diaminononanoate + CO2 <=> ADP + Orthophosphate + Dethiobiotin (R03182, EC 6.3.3.3). Catalysed by dethiobiotin synthetase: bioD (ACJMKR_06940).
Step 5: Dethiobiotin <=> Biotin. Dethiobiotin + Sulfur donor + 2 S-Adenosyl-L-methionine + 2 e- + 2 H+ <=> Biotin + 2 L-Methionine + 2 5'-Deoxyadenosine (R01078, EC 2.8.1.6). Catalysed by biotin synthase: bioB (ACJMKR_06960).

## Reaction sequence 9 (genes listed for only part of it)
Step 1: Sedoheptulose 7-phosphate <=> D-glycero-beta-D-manno-Heptose 7-phosphate. Reaction R05645.
Step 2: D-glycero-beta-D-manno-Heptose 7-phosphate <=> D-glycero-beta-D-manno-Heptose 1,7-bisphosphate. ATP + D-glycero-beta-D-manno-Heptose 7-phosphate <=> ADP + D-glycero-beta-D-manno-Heptose 1,7-bisphosphate (R05646, EC 2.7.1.167). Catalysed by D-beta-D-heptose 7-phosphate kinase / D-beta-D-heptose 1-phosphate adenosyltransferase: hldE (ACJMKR_02245).
Step 3: D-glycero-beta-D-manno-Heptose 1,7-bisphosphate <=> D-glycero-beta-D-manno-Heptose 1-phosphate. D-glycero-beta-D-manno-Heptose 1,7-bisphosphate + H2O <=> D-glycero-beta-D-manno-Heptose 1-phosphate + Orthophosphate (R05647, EC 3.1.3.82). Catalysed by D-glycero-D-manno-heptose 1,7-bisphosphate phosphatase: gmhB (ACJMKR_11375).
Step 4: D-glycero-beta-D-manno-Heptose 1-phosphate <=> ADP-D-glycero-beta-D-manno-heptose. ATP + D-glycero-beta-D-manno-Heptose 1-phosphate <=> Diphosphate + ADP-D-glycero-beta-D-manno-heptose (R05644, EC 2.7.7.70). Catalysed by D-beta-D-heptose 7-phosphate kinase / D-beta-D-heptose 1-phosphate adenosyltransferase: hldE.
Step 5: ADP-D-glycero-beta-D-manno-heptose <=> ADP-L-glycero-beta-D-manno-heptose (R05176, EC 5.1.3.20). Catalysed by ADP-L-glycero-D-manno-heptose 6-epimerase: rfaD (ACJMKR_02250).

## Reaction sequence 10 (genes listed for only part of it)
Step 1: 2-Oxoglutarate + Enzyme N6-(lipoyl)lysine => [Dihydrolipoyllysine-residue succinyltransferase] S-succinyldihydrolipoyllysine. 2-Oxoglutarate + Thiamin diphosphate <=> 3-Carboxy-1-hydroxypropyl-ThPP + CO2 (R00621, EC 1.2.4.2). Catalysed by 2-oxoglutarate dehydrogenase E1 component: ACJMKR_08740. Then: 3-Carboxy-1-hydroxypropyl-ThPP + Enzyme N6-(lipoyl)lysine <=> [Dihydrolipoyllysine-residue succinyltransferase] S-succinyldihydrolipoyllysine + Thiamin diphosphate (R03316, EC 1.2.4.2). Catalysed by 2-oxoglutarate dehydrogenase E1 component: ACJMKR_08740. Alternatively: 2-Oxoglutarate + Enzyme N6-(lipoyl)lysine <=> [Dihydrolipoyllysine-residue succinyltransferase] S-succinyldihydrolipoyllysine + CO2 (R01700, EC 1.2.4.2). Catalysed by 2-oxoglutarate dehydrogenase E1 component: ACJMKR_08740.
Step 2: [Dihydrolipoyllysine-residue succinyltransferase] S-succinyldihydrolipoyllysine => Succinyl-CoA + Enzyme N6-(dihydrolipoyl)lysine. Succinyl-CoA + Enzyme N6-(dihydrolipoyl)lysine <=> CoA + [Dihydrolipoyllysine-residue succinyltransferase] S-succinyldihydrolipoyllysine (R02570, EC 2.3.1.61). Catalysed by 2-oxoglutarate dehydrogenase E2 component (dihydrolipoamide succinyltransferase): odhB (ACJMKR_08745).
Step 3: Enzyme N6-(dihydrolipoyl)lysine <=> Enzyme N6-(lipoyl)lysine. Enzyme N6-(dihydrolipoyl)lysine + NAD+ <=> Enzyme N6-(lipoyl)lysine + NADH + H+ (R07618, EC 1.8.1.4). Catalysed by dihydrolipoyl dehydrogenase: lpdA (ACJMKR_09170).
Step 4: Succinyl-CoA <=> Succinate. ATP + Succinate + CoA <=> ADP + Orthophosphate + Succinyl-CoA (R00405, EC 6.2.1.5). Catalysed by succinyl-CoA synthetase alpha subunit: sucD (ACJMKR_08755); succinyl-CoA synthetase beta subunit: sucC (ACJMKR_08750).
Step 5: Succinate <=> Fumarate. Quinone + Succinate <=> Hydroquinone + Fumarate (R02164, EC 1.3.5.1). Catalysed by succinate dehydrogenase flavoprotein subunit: sdhA (ACJMKR_08730); succinate dehydrogenase cytochrome b subunit: sdhC (ACJMKR_08720); succinate dehydrogenase membrane anchor subunit: sdhD (ACJMKR_08725).
Step 6: Fumarate <=> (S)-Malate. (S)-Malate <=> Fumarate + H2O (R01082, EC 4.2.1.2). Catalysed by fumarate hydratase, class II: fumC (ACJMKR_05045).
Step 7: (S)-Malate <=> Oxaloacetate. Reaction R00342 or R00361.

## Reaction sequence 11
Step 1: Octanoyl-[acp] <=> [Lipoyl-carrier protein E2]-N6-octanoyl-L-lysine. Octanoyl-[acp] + Lipoyl-carrier protein E2 <=> [Lipoyl-carrier protein E2]-N6-octanoyl-L-lysine + Acyl-carrier protein (R12427, EC 2.3.1.181). Catalysed by lipoyl(octanoyl) transferase: lipB (ACJMKR_03495).
Step 2: [Lipoyl-carrier protein E2]-N6-octanoyl-L-lysine <=> Enzyme N6-(dihydrolipoyl)lysine. [Lipoyl-carrier protein E2]-N6-octanoyl-L-lysine + [Fe-S] cluster scaffold protein carrying a [4Fe-4S]2+ cluster + 2 S-Adenosyl-L-methionine + 2 Reduced [2Fe-2S] ferredoxin + 8 H+ <=> Enzyme N6-(dihydrolipoyl)lysine + [Fe-S] cluster scaffold protein + 2 Hydrogen sulfide + 4 Fe2+ + 2 L-Methionine + 2 5'-Deoxyadenosine + 2 Oxidized [2Fe-2S] ferredoxin (R12423, EC 2.8.1.8). Catalysed by lipoyl synthase: lipA (ACJMKR_03490).
Step 3: From the substrate of step 1: Octanoyl-[acp] <=> [Glycine cleavage system H]-N6-octanoyl-L-lysine. Octanoyl-[acp] + Glycine cleavage system H <=> [Glycine cleavage system H]-N6-octanoyl-L-lysine + Acyl-carrier protein (R12428, EC 2.3.1.181). Catalysed by lipoyl(octanoyl) transferase: lipB.
Step 4: [Glycine cleavage system H]-N6-octanoyl-L-lysine <=> Dihydrolipoylprotein. [Glycine cleavage system H]-N6-octanoyl-L-lysine + [Fe-S] cluster scaffold protein carrying a [4Fe-4S]2+ cluster + 2 S-Adenosyl-L-methionine + 2 Reduced [2Fe-2S] ferredoxin + 8 H+ <=> Dihydrolipoylprotein + [Fe-S] cluster scaffold protein + 2 Hydrogen sulfide + 4 Fe2+ + 2 L-Methionine + 2 5'-Deoxyadenosine + 2 Oxidized [2Fe-2S] ferredoxin (R12424, EC 2.8.1.8). Catalysed by lipoyl synthase: lipA.

## Reaction sequence 12 (genes listed for only part of it)
Step 1: UDP <=> dUDP. Reaction R02018.
Step 2: dUDP <=> dUTP. ATP + dUDP <=> ADP + dUTP (R02331, EC 2.7.4.6). Catalysed by nucleoside-diphosphate kinase: ndk (ACJMKR_03520).
Step 3: dUTP <=> dUMP. dUTP + H2O <=> dUMP + Diphosphate (R02100, EC 3.6.1.23). Catalysed by dUTP diphosphatase: dut (ACJMKR_01615).
Step 4: dUMP <=> dTMP. Reaction R02101 or R06613.
Step 5: dTMP <=> dTDP. ATP + dTMP <=> ADP + dTDP (R02094, EC 2.7.4.9). Catalysed by dTMP kinase: tmk (ACJMKR_05875).
Step 6: dTDP <=> dTTP. ATP + dTDP <=> ADP + dTTP (R02093, EC 2.7.4.6). Catalysed by nucleoside-diphosphate kinase: ndk.

## Reaction sequence 13 (genes listed for only part of it)
Step 1: IMP <=> N6-(1,2-Dicarboxyethyl)-AMP. Reaction R01135.
Step 2: N6-(1,2-Dicarboxyethyl)-AMP <=> AMP. N6-(1,2-Dicarboxyethyl)-AMP <=> Fumarate + AMP (R01083, EC 4.3.2.2). Catalysed by adenylosuccinate lyase: purB (ACJMKR_07550).
Step 3: AMP <=> ADP. ATP + AMP <=> 2 ADP (R00127, EC 2.7.4.3). Catalysed by adenylate kinase: adk (ACJMKR_09210).
Step 4: ADP <=> ATP. ATP + NDP <=> ADP + Nucleoside triphosphate (R00331, EC 2.7.4.6). Catalysed by nucleoside-diphosphate kinase: ndk.

## Reaction sequence 14 (genes listed for only part of it)
Step 1: D-Ribulose 5-phosphate <=> D-Arabinose 5-phosphate. Reaction R01530.
Step 2: D-Arabinose 5-phosphate <=> 3-Deoxy-D-manno-octulosonate 8-phosphate. 3-Deoxy-D-manno-octulosonate 8-phosphate + Orthophosphate <=> Phosphoenolpyruvate + D-Arabinose 5-phosphate + H2O (R03254, EC 2.5.1.55). Catalysed by 2-dehydro-3-deoxyphosphooctonate aldolase (KDO 8-P synthase): kdsA (ACJMKR_02175).
Step 3: 3-Deoxy-D-manno-octulosonate 8-phosphate <=> 3-Deoxy-D-manno-octulosonate. 3-Deoxy-D-manno-octulosonate 8-phosphate + H2O <=> 3-Deoxy-D-manno-octulosonate + Orthophosphate (R03350, EC 3.1.3.45). Catalysed by 3-deoxy-D-manno-octulosonate 8-phosphate phosphatase (KDO 8-P phosphatase): kdsC (ACJMKR_02790).
Step 4: 3-Deoxy-D-manno-octulosonate <=> CMP-3-deoxy-D-manno-octulosonate. CTP + 3-Deoxy-D-manno-octulosonate <=> Diphosphate + CMP-3-deoxy-D-manno-octulosonate (R03351, EC 2.7.7.38). Catalysed by 3-deoxy-manno-octulosonate cytidylyltransferase (CMP-KDO synthetase): kdsB (ACJMKR_06970).

## Reaction sequence 15 (genes listed for only part of it)
Step 1: Pantothenate <=> D-4'-Phosphopantothenate. ATP + Pantothenate <=> ADP + D-4'-Phosphopantothenate (R03018, EC 2.7.1.33). Catalysed by type I pantothenate kinase: coaA (ACJMKR_01150).
Step 2: D-4'-Phosphopantothenate <=> (R)-4'-Phosphopantothenoyl-L-cysteine. Reaction R04230 or R04231.
Step 3: (R)-4'-Phosphopantothenoyl-L-cysteine <=> Pantetheine 4'-phosphate. Reaction R03269.
Step 4: Pantetheine 4'-phosphate <=> Dephospho-CoA. ATP + Pantetheine 4'-phosphate <=> Diphosphate + Dephospho-CoA (R03035, EC 2.7.7.3). Catalysed by pantetheine-phosphate adenylyltransferase: coaD (ACJMKR_01560).
Step 5: Dephospho-CoA <=> CoA. ATP + Dephospho-CoA <=> ADP + CoA (R00130, EC 2.7.1.24). Catalysed by dephospho-CoA kinase: coaE (ACJMKR_10710).

## Reaction sequence 16
Step 1: Phosphatidylethanolamine <=> Phosphatidyl-N-methylethanolamine. S-Adenosyl-L-methionine + Phosphatidylethanolamine <=> S-Adenosyl-L-homocysteine + Phosphatidyl-N-methylethanolamine (R02056, EC 2.1.1.17). Catalysed by phosphatidylethanolamine/phosphatidyl-N-methylethanolamine N-methyltransferase: ACJMKR_09720.
Step 2: Phosphatidyl-N-methylethanolamine <=> Phosphatidyl-N-dimethylethanolamine. S-Adenosyl-L-methionine + Phosphatidyl-N-methylethanolamine <=> S-Adenosyl-L-homocysteine + Phosphatidyl-N-dimethylethanolamine (R03424, EC 2.1.1.71). Catalysed by phosphatidylethanolamine/phosphatidyl-N-methylethanolamine N-methyltransferase: ACJMKR_09720.
Step 3: Phosphatidyl-N-dimethylethanolamine <=> Phosphatidylcholine. S-Adenosyl-L-methionine + Phosphatidyl-N-dimethylethanolamine <=> S-Adenosyl-L-homocysteine + Phosphatidylcholine (R01320, EC 2.1.1.71). Catalysed by phosphatidylethanolamine/phosphatidyl-N-methylethanolamine N-methyltransferase: ACJMKR_09720.

## Reaction sequence 17
Step 1: L-Glutamate <=> gamma-L-Glutamyl-L-cysteine. ATP + L-Glutamate + L-Cysteine <=> ADP + Orthophosphate + gamma-L-Glutamyl-L-cysteine (R00894, EC 6.3.2.2). Catalysed by glutamate---cysteine ligase: gshA (ACJMKR_00530).
Step 2: gamma-L-Glutamyl-L-cysteine <=> Glutathione. ATP + gamma-L-Glutamyl-L-cysteine + Glycine <=> ADP + Orthophosphate + Glutathione (R00497, EC 6.3.2.3). Catalysed by glutathione synthase: gshB (ACJMKR_00525).

The pathway described above: Metabolic pathways - Candidiatus Paracoxiella cheracis
KEGG pathway cchr01100
Class: Pathway map
